iPSC_DA (opencobra/cobratoolbox): Purine synthesis
Organism: Homo sapiens
8 reactions and 5 genes.

- Water + L-Glutamine + 5-Phospho-Alpha-D-Ribose 1-Diphosphate -> L-Glutamate + Diphosphate + 5-Phospho-Beta-D-Ribosylamine in the cytosol. Glutamine Phosphoribosyldiphosphate Amidotransferase (EC 2.4.2.14), encoded by PPAT.
- Adenosine Triphosphate + Glycine + 5-Phospho-Beta-D-Ribosylamine -> Proton + Adenosine Diphosphate + Orthophosphate + N1-(5-Phospho-D-Ribosyl)Glycinamide in the cytosol. Phosphoribosylglycinamide Synthase (EC 6.3.4.13), encoded by (GART) or (GART).
- 10-Formyltetrahydrofolate + N1-(5-Phospho-D-Ribosyl)Glycinamide <-> Proton + 5,6,7,8-Tetrahydrofolate + N2-Formyl-N1-(5-Phospho-D-Ribosyl)Glycinamide in the cytosol. Phosphoribosylglycinamide Formyltransferase (EC 2.1.2.2), encoded by (GART) or (GART).
- Water + Adenosine Triphosphate + L-Glutamine + N2-Formyl-N1-(5-Phospho-D-Ribosyl)Glycinamide -> Proton + Adenosine Diphosphate + Orthophosphate + L-Glutamate + 2-(Formamido)-N1-(5-Phospho-D-Ribosyl)Acetamidine in the cytosol. Phosphoribosylformylglycinamidine Synthase (EC 6.3.5.3), encoded by PFAS.
- Adenosine Triphosphate + 2-(Formamido)-N1-(5-Phospho-D-Ribosyl)Acetamidine -> 2 Proton + Adenosine Diphosphate + Orthophosphate + 5-Amino-1-(5-Phospho-D-Ribosyl)Imidazole in the cytosol. 2- (Formamido)-N1- (5-Phosphoribosyl)Acetamidine Cyclo-Ligase (ADP-Forming), encoded by GART.
- Carbon Dioxide + 5-Amino-1-(5-Phospho-D-Ribosyl)Imidazole <-> Proton + 5-Amino-1-(5-Phospho-D-Ribosyl)Imidazole-4-Carboxylate in the cytosol. Phosphoribosylaminoimidazole Carboxylase (EC 4.1.1.21), encoded by PAICS.
- Adenosine Triphosphate + L-Aspartate + 5-Amino-1-(5-Phospho-D-Ribosyl)Imidazole-4-Carboxylate -> Proton + Adenosine Diphosphate + Orthophosphate + (S)-2-[5-Amino-1-(5-Phospho-D-Ribosyl)Imidazole-4-Carboxamido]Succinate in the cytosol. Phosphoribosylaminoimidazolesuccinocarboxamide Synthase, encoded by PAICS.
- (S)-2-[5-Amino-1-(5-Phospho-D-Ribosyl)Imidazole-4-Carboxamido]Succinate -> Fumarate + 5-Amino-1-(5-Phospho-D-Ribosyl)Imidazole-4-Carboxamide in the cytosol. Adenylosuccinate Lyase, encoded by (ADSL) or (ADSL).